modelKMX_Humantransferin (edkerk/pcSecYeastSpecies): Reactions with no subsystem (part 55 of 106)
Organism: an organism or community that the file does not name
17128 reactions and 738 genes.

12299. r_KLMA_20276_subunit_degradation
   799 ATP + 799 H2O + KLMA 20276 subunit => 799 H+ + 799 ADP + 799 phosphate + 31 L-glycine + 49 L-serine + 45 L-glutamate + 27 L-glutamine + 41 L-aspartate + 30 L-alanine + 29 L-asparagine + 25 L-arginine + 28 L-threonine + 12 L-cysteine + 13 L-tryptophan + 13 L-methionine + 66 L-leucine + 35 L-valine + 38 L-isoleucine + 35 L-lysine + 35 L-proline + 17 L-histidine + 25 L-phenylalanine + 22 L-tyrosine  (cytoplasm)

12300. KLMA_20284 signal peptide recognition
   KLMA 20284 peptide => KLMA 20284 translocate 1  (cytoplasm)

12301. KLMA_20284 signal peptide recognition
   KLMA 20284 translocate 1 => KLMA 20284 translocate 2  (cytoplasm)

12302. Biding of KLMA_20284-SRPC-SRC to the translocator SEC61C SRCPC and SRC dissociation
   2 H2O + 2 GTP + KLMA 20284 translocate 2 => H+ + 2 phosphate + 2 GDP + KLMA 20284 translocate 3  (cytoplasm)

12303. Biding of KLMA_20284-SRPC-SRC to the translocator SEC61C alternative SRCPC and SRC dissociation
   2 H2O + 2 GTP + KLMA 20284 translocate 2 => H+ + 2 phosphate + 2 GDP + KLMA 20284 translocate 3  (cytoplasm)

12304. KLMA_20288 folding into c
   KLMA 20288 peptide => KLMA 20288 folding  (cytoplasm)

12305. KLMA_20288 Misfolding
   KLMA 20288 folding => KLMA 20288 misfolding  (cytoplasm)

12306. KLMA_20288 Misfolding
   KLMA 20288 misfolding => KLMA 20288 subunit  (cytoplasm)

12307. r_KLMA_20288_subunit_degradation
   640 ATP + 640 H2O + KLMA 20288 subunit => 640 H+ + 640 ADP + 640 phosphate + 34 L-glycine + 35 L-serine + 31 L-glutamate + 11 L-glutamine + 36 L-aspartate + 34 L-alanine + 22 L-asparagine + 13 L-arginine + 32 L-threonine + 2 L-cysteine + 4 L-tryptophan + 7 L-methionine + 49 L-leucine + 38 L-valine + 41 L-isoleucine + 42 L-lysine + 20 L-proline + 13 L-histidine + 16 L-phenylalanine + 14 L-tyrosine  (cytoplasm)

12308. KLMA_20290 folding into c
   KLMA 20290 peptide => KLMA 20290 folding  (cytoplasm)

12309. KLMA_20290 Misfolding
   KLMA 20290 folding => KLMA 20290 misfolding  (cytoplasm)

12310. KLMA_20290 Misfolding
   KLMA 20290 misfolding => KLMA 20290 subunit  (cytoplasm)

12311. r_KLMA_20290_subunit_degradation
   445 ATP + 445 H2O + KLMA 20290 subunit => 445 H+ + 445 ADP + 445 phosphate + 28 L-glycine + 19 L-serine + 22 L-glutamate + 7 L-glutamine + 22 L-aspartate + 33 L-alanine + 8 L-asparagine + 19 L-arginine + 9 L-threonine + 9 L-cysteine + 2 L-tryptophan + 8 L-methionine + 33 L-leucine + 21 L-valine + 27 L-isoleucine + 20 L-lysine + 19 L-proline + 10 L-histidine + 14 L-phenylalanine + 14 L-tyrosine  (cytoplasm)

12312. KLMA_20296 folding into c
   KLMA 20296 peptide => KLMA 20296 folding  (cytoplasm)

12313. KLMA_20296 Misfolding
   KLMA 20296 folding => KLMA 20296 misfolding  (cytoplasm)

12314. KLMA_20296 Misfolding
   KLMA 20296 misfolding => KLMA 20296 subunit  (cytoplasm)

12315. r_KLMA_20296_subunit_degradation
   462 ATP + 462 H2O + KLMA 20296 subunit => 462 H+ + 462 ADP + 462 phosphate + 24 L-glycine + 36 L-serine + 19 L-glutamate + 7 L-glutamine + 23 L-aspartate + 24 L-alanine + 14 L-asparagine + 19 L-arginine + 26 L-threonine + 3 L-cysteine + 3 L-tryptophan + 9 L-methionine + 21 L-leucine + 23 L-valine + 31 L-isoleucine + 23 L-lysine + 17 L-proline + 9 L-histidine + 12 L-phenylalanine + 14 L-tyrosine  (cytoplasm)

12316. KLMA_20304 folding into c
   KLMA 20304 peptide => KLMA 20304 folding  (cytoplasm)

12317. KLMA_20304 Misfolding
   KLMA 20304 folding => KLMA 20304 misfolding  (cytoplasm)

12318. KLMA_20304 Misfolding
   KLMA 20304 misfolding => KLMA 20304 subunit  (cytoplasm)

12319. r_KLMA_20304_subunit_degradation
   464 ATP + 464 H2O + KLMA 20304 subunit => 464 H+ + 464 ADP + 464 phosphate + 28 L-glycine + 38 L-serine + 14 L-glutamate + 21 L-glutamine + 18 L-aspartate + 25 L-alanine + 12 L-asparagine + 6 L-arginine + 25 L-threonine + 4 L-cysteine + 3 L-tryptophan + 5 L-methionine + 36 L-leucine + 34 L-valine + 24 L-isoleucine + 25 L-lysine + 11 L-proline + 7 L-histidine + 13 L-phenylalanine + 9 L-tyrosine  (cytoplasm)

12320. KLMA_20305 folding into c
   KLMA 20305 peptide => KLMA 20305 folding  (cytoplasm)

12321. KLMA_20305 Misfolding
   KLMA 20305 folding => KLMA 20305 misfolding  (cytoplasm)

12322. KLMA_20305 Misfolding
   KLMA 20305 misfolding => KLMA 20305 subunit  (cytoplasm)

12323. r_KLMA_20305_subunit_degradation
   609 ATP + 609 H2O + KLMA 20305 subunit => 609 H+ + 609 ADP + 609 phosphate + 36 L-glycine + 28 L-serine + 34 L-glutamate + 17 L-glutamine + 22 L-aspartate + 38 L-alanine + 19 L-asparagine + 23 L-arginine + 24 L-threonine + 4 L-cysteine + 2 L-tryptophan + 12 L-methionine + 39 L-leucine + 32 L-valine + 29 L-isoleucine + 33 L-lysine + 26 L-proline + 13 L-histidine + 18 L-phenylalanine + 21 L-tyrosine  (cytoplasm)

12324. KLMA_20308_Post_translation_PSTA_sec_RAC_complex
   KLMA 20308 peptide => KLMA 20308 translocate 1  (cytoplasm)

12325. KLMA_20308_Post_translation_PSTA_sec_Ssa1_Ydj1_Snl1_complex
   ATP + H2O + KLMA 20308 translocate 1 => H+ + ADP + phosphate + KLMA 20308 translocate 2  (cytoplasm)

12326. KLMA_20308_Post_translation_PSTA_sec_SEC61SEC63C_complex
   KLMA 20308 translocate 2 => KLMA 20308 translocate 3  (cytoplasm)

12327. KLMA_20319 signal peptide recognition
   KLMA 20319 peptide => KLMA 20319 translocate 1  (cytoplasm)

12328. KLMA_20319 signal peptide recognition
   KLMA 20319 translocate 1 => KLMA 20319 translocate 2  (cytoplasm)

12329. Biding of KLMA_20319-SRPC-SRC to the translocator SEC61C SRCPC and SRC dissociation
   2 H2O + 2 GTP + KLMA 20319 translocate 2 => H+ + 2 phosphate + 2 GDP + KLMA 20319 translocate 3  (cytoplasm)

12330. Biding of KLMA_20319-SRPC-SRC to the translocator SEC61C alternative SRCPC and SRC dissociation
   2 H2O + 2 GTP + KLMA 20319 translocate 2 => H+ + 2 phosphate + 2 GDP + KLMA 20319 translocate 3  (cytoplasm)

12331. KLMA_20323_Post_translation_PSTA_sec_RAC_complex
   KLMA 20323 peptide => KLMA 20323 translocate 1  (cytoplasm)

12332. KLMA_20323_Post_translation_PSTA_sec_Ssa1_Ydj1_Snl1_complex
   ATP + H2O + KLMA 20323 translocate 1 => H+ + ADP + phosphate + KLMA 20323 translocate 2  (cytoplasm)

12333. KLMA_20323_Post_translation_PSTA_sec_SEC61SEC63C_complex
   KLMA 20323 translocate 2 => KLMA 20323 translocate 3  (cytoplasm)

12334. KLMA_20326_Post_translation_PSTA_sec_RAC_complex
   KLMA 20326 peptide => KLMA 20326 translocate 1  (cytoplasm)

12335. KLMA_20326_Post_translation_PSTA_sec_Ssa1_Ydj1_Snl1_complex
   ATP + H2O + KLMA 20326 translocate 1 => H+ + ADP + phosphate + KLMA 20326 translocate 2  (cytoplasm)

12336. KLMA_20326_Post_translation_PSTA_sec_SEC61SEC63C_complex
   KLMA 20326 translocate 2 => KLMA 20326 translocate 3  (cytoplasm)

12337. KLMA_20331 folding into c
   KLMA 20331 peptide => KLMA 20331 folding  (cytoplasm)

12338. KLMA_20331 Misfolding
   KLMA 20331 folding => KLMA 20331 misfolding  (cytoplasm)

12339. KLMA_20331 Misfolding
   KLMA 20331 misfolding => KLMA 20331 subunit  (cytoplasm)

12340. r_KLMA_20331_subunit_degradation
   483 ATP + 483 H2O + KLMA 20331 subunit => 483 H+ + 483 ADP + 483 phosphate + 16 L-glycine + 21 L-serine + 34 L-glutamate + 16 L-glutamine + 19 L-aspartate + 22 L-alanine + 19 L-asparagine + 17 L-arginine + 19 L-threonine + 6 L-cysteine + 7 L-tryptophan + 7 L-methionine + 37 L-leucine + 21 L-valine + 9 L-isoleucine + 30 L-lysine + 27 L-proline + 12 L-histidine + 18 L-phenylalanine + 16 L-tyrosine  (cytoplasm)

12341. KLMA_20332 folding into c
   KLMA 20332 peptide => KLMA 20332 folding  (cytoplasm)

12342. KLMA_20332 Misfolding
   KLMA 20332 folding => KLMA 20332 misfolding  (cytoplasm)

12343. KLMA_20332 Misfolding
   KLMA 20332 misfolding => KLMA 20332 subunit  (cytoplasm)

12344. r_KLMA_20332_subunit_degradation
   898 ATP + 898 H2O + KLMA 20332 subunit => 898 H+ + 898 ADP + 898 phosphate + 52 L-glycine + 39 L-serine + 42 L-glutamate + 14 L-glutamine + 51 L-aspartate + 43 L-alanine + 38 L-asparagine + 19 L-arginine + 53 L-threonine + 14 L-cysteine + 6 L-tryptophan + 9 L-methionine + 58 L-leucine + 49 L-valine + 37 L-isoleucine + 50 L-lysine + 38 L-proline + 14 L-histidine + 33 L-phenylalanine + 33 L-tyrosine  (cytoplasm)

12345. KLMA_20333 folding into c
   KLMA 20333 peptide => KLMA 20333 folding  (cytoplasm)

12346. KLMA_20333 Misfolding
   KLMA 20333 folding => KLMA 20333 misfolding  (cytoplasm)

12347. KLMA_20333 Misfolding
   KLMA 20333 misfolding => KLMA 20333 subunit  (cytoplasm)

12348. r_KLMA_20333_subunit_degradation
   657 ATP + 657 H2O + KLMA 20333 subunit => 657 H+ + 657 ADP + 657 phosphate + 36 L-glycine + 38 L-serine + 36 L-glutamate + 16 L-glutamine + 26 L-aspartate + 32 L-alanine + 26 L-asparagine + 13 L-arginine + 26 L-threonine + 13 L-cysteine + 3 L-tryptophan + 10 L-methionine + 50 L-leucine + 37 L-valine + 30 L-isoleucine + 38 L-lysine + 24 L-proline + 7 L-histidine + 25 L-phenylalanine + 21 L-tyrosine  (cytoplasm)

12349. KLMA_20354 folding into c
   KLMA 20354 peptide => KLMA 20354 folding  (cytoplasm)

12350. KLMA_20354 Misfolding
   KLMA 20354 folding => KLMA 20354 misfolding  (cytoplasm)

12351. KLMA_20354 Misfolding
   KLMA 20354 misfolding => KLMA 20354 subunit  (cytoplasm)

12352. r_KLMA_20354_subunit_degradation
   507 ATP + 507 H2O + KLMA 20354 subunit => 507 H+ + 507 ADP + 507 phosphate + 29 L-glycine + 31 L-serine + 21 L-glutamate + 13 L-glutamine + 20 L-aspartate + 44 L-alanine + 20 L-asparagine + 12 L-arginine + 25 L-threonine + 2 L-tryptophan + 4 L-methionine + 39 L-leucine + 30 L-valine + 25 L-isoleucine + 21 L-lysine + 17 L-proline + 14 L-histidine + 13 L-phenylalanine + 11 L-tyrosine  (cytoplasm)

12353. KLMA_20366 signal peptide recognition
   KLMA 20366 peptide => KLMA 20366 translocate 1  (cytoplasm)

12354. KLMA_20366 signal peptide recognition
   KLMA 20366 translocate 1 => KLMA 20366 translocate 2  (cytoplasm)

12355. Biding of KLMA_20366-SRPC-SRC to the translocator SEC61C SRCPC and SRC dissociation
   2 H2O + 2 GTP + KLMA 20366 translocate 2 => H+ + 2 phosphate + 2 GDP + KLMA 20366 translocate 3  (cytoplasm)

12356. Biding of KLMA_20366-SRPC-SRC to the translocator SEC61C alternative SRCPC and SRC dissociation
   2 H2O + 2 GTP + KLMA 20366 translocate 2 => H+ + 2 phosphate + 2 GDP + KLMA 20366 translocate 3  (cytoplasm)

12357. KLMA_20368_Post_translation_PSTA_sec_RAC_complex
   KLMA 20368 peptide => KLMA 20368 translocate 1  (cytoplasm)

12358. KLMA_20368_Post_translation_PSTA_sec_Ssa1_Ydj1_Snl1_complex
   ATP + H2O + KLMA 20368 translocate 1 => H+ + ADP + phosphate + KLMA 20368 translocate 2  (cytoplasm)

12359. KLMA_20368_Post_translation_PSTA_sec_SEC61SEC63C_complex
   KLMA 20368 translocate 2 => KLMA 20368 translocate 3  (cytoplasm)

12360. KLMA_20370 folding into c
   KLMA 20370 peptide => KLMA 20370 folding  (cytoplasm)

12361. KLMA_20370 Misfolding
   KLMA 20370 folding => KLMA 20370 misfolding  (cytoplasm)

12362. KLMA_20370 Misfolding
   KLMA 20370 misfolding => KLMA 20370 subunit  (cytoplasm)

12363. r_KLMA_20370_subunit_degradation
   633 ATP + 633 H2O + KLMA 20370 subunit => 633 H+ + 633 ADP + 633 phosphate + 30 L-glycine + 38 L-serine + 37 L-glutamate + 23 L-glutamine + 25 L-aspartate + 30 L-alanine + 28 L-asparagine + 15 L-arginine + 26 L-threonine + 2 L-cysteine + 6 L-tryptophan + 5 L-methionine + 52 L-leucine + 26 L-valine + 31 L-isoleucine + 37 L-lysine + 25 L-proline + 7 L-histidine + 29 L-phenylalanine + 16 L-tyrosine  (cytoplasm)

12364. KLMA_20377 folding into c
   KLMA 20377 peptide => KLMA 20377 folding  (cytoplasm)

12365. KLMA_20377 Misfolding
   KLMA 20377 folding => KLMA 20377 misfolding  (cytoplasm)

12366. KLMA_20377 Misfolding
   KLMA 20377 misfolding => KLMA 20377 subunit  (cytoplasm)

12367. r_KLMA_20377_subunit_degradation
   351 ATP + 351 H2O + KLMA 20377 subunit => 351 H+ + 351 ADP + 351 phosphate + 18 L-glycine + 13 L-serine + 15 L-glutamate + 10 L-glutamine + 22 L-aspartate + 19 L-alanine + 10 L-asparagine + 10 L-arginine + 20 L-threonine + 5 L-cysteine + 3 L-tryptophan + 5 L-methionine + 22 L-leucine + 18 L-valine + 17 L-isoleucine + 19 L-lysine + 13 L-proline + 8 L-histidine + 17 L-phenylalanine + 7 L-tyrosine  (cytoplasm)

12368. KLMA_20402 signal peptide recognition
   KLMA 20402 peptide => KLMA 20402 translocate 1  (cytoplasm)

12369. KLMA_20402 signal peptide recognition
   KLMA 20402 translocate 1 => KLMA 20402 translocate 2  (cytoplasm)

12370. Biding of KLMA_20402-SRPC-SRC to the translocator SEC61C SRCPC and SRC dissociation
   2 H2O + 2 GTP + KLMA 20402 translocate 2 => H+ + 2 phosphate + 2 GDP + KLMA 20402 translocate 3  (cytoplasm)

12371. Biding of KLMA_20402-SRPC-SRC to the translocator SEC61C alternative SRCPC and SRC dissociation
   2 H2O + 2 GTP + KLMA 20402 translocate 2 => H+ + 2 phosphate + 2 GDP + KLMA 20402 translocate 3  (cytoplasm)

12372. KLMA_20405 signal peptide recognition
   KLMA 20405 peptide => KLMA 20405 translocate 1  (cytoplasm)

12373. KLMA_20405 signal peptide recognition
   KLMA 20405 translocate 1 => KLMA 20405 translocate 2  (cytoplasm)

12374. Biding of KLMA_20405-SRPC-SRC to the translocator SEC61C SRCPC and SRC dissociation
   2 H2O + 2 GTP + KLMA 20405 translocate 2 => H+ + 2 phosphate + 2 GDP + KLMA 20405 translocate 3  (cytoplasm)

12375. Biding of KLMA_20405-SRPC-SRC to the translocator SEC61C alternative SRCPC and SRC dissociation
   2 H2O + 2 GTP + KLMA 20405 translocate 2 => H+ + 2 phosphate + 2 GDP + KLMA 20405 translocate 3  (cytoplasm)

12376. KLMA_20407 folding into c
   KLMA 20407 peptide => KLMA 20407 folding  (cytoplasm)

12377. KLMA_20407 Misfolding
   KLMA 20407 folding => KLMA 20407 misfolding  (cytoplasm)

12378. KLMA_20407 Misfolding
   KLMA 20407 misfolding => KLMA 20407 subunit  (cytoplasm)

12379. r_KLMA_20407_subunit_degradation
   209 ATP + 209 H2O + KLMA 20407 subunit => 209 H+ + 209 ADP + 209 phosphate + 13 L-glycine + 12 L-serine + 14 L-glutamate + 6 L-glutamine + 6 L-aspartate + 5 L-alanine + 9 L-asparagine + L-arginine + 3 L-threonine + 4 L-cysteine + L-tryptophan + 2 L-methionine + 15 L-leucine + 15 L-valine + 5 L-isoleucine + 21 L-lysine + 9 L-proline + L-histidine + 13 L-phenylalanine + 7 L-tyrosine  (cytoplasm)

12380. KLMA_20413 folding into c
   KLMA 20413 peptide => KLMA 20413 folding  (cytoplasm)

12381. KLMA_20413 Misfolding
   KLMA 20413 folding => KLMA 20413 misfolding  (cytoplasm)

12382. KLMA_20413 Misfolding
   KLMA 20413 misfolding => KLMA 20413 subunit  (cytoplasm)

12383. r_KLMA_20413_subunit_degradation
   717 ATP + 717 H2O + KLMA 20413 subunit => 717 H+ + 717 ADP + 717 phosphate + 52 L-glycine + 32 L-serine + 37 L-glutamate + 16 L-glutamine + 38 L-aspartate + 42 L-alanine + 23 L-asparagine + 20 L-arginine + 31 L-threonine + 9 L-cysteine + 5 L-tryptophan + 7 L-methionine + 48 L-leucine + 44 L-valine + 30 L-isoleucine + 42 L-lysine + 22 L-proline + 9 L-histidine + 24 L-phenylalanine + 22 L-tyrosine  (cytoplasm)

12384. KLMA_20414 folding into c
   KLMA 20414 peptide => KLMA 20414 folding  (cytoplasm)

12385. KLMA_20414 Misfolding
   KLMA 20414 folding => KLMA 20414 misfolding  (cytoplasm)

12386. KLMA_20414 Misfolding
   KLMA 20414 misfolding => KLMA 20414 subunit  (cytoplasm)

12387. r_KLMA_20414_subunit_degradation
   473 ATP + 473 H2O + KLMA 20414 subunit => 473 H+ + 473 ADP + 473 phosphate + 31 L-glycine + 21 L-serine + 21 L-glutamate + 16 L-glutamine + 23 L-aspartate + 32 L-alanine + 15 L-asparagine + 15 L-arginine + 21 L-threonine + 7 L-cysteine + L-tryptophan + 9 L-methionine + 33 L-leucine + 27 L-valine + 23 L-isoleucine + 26 L-lysine + 18 L-proline + 9 L-histidine + 11 L-phenylalanine + 6 L-tyrosine  (cytoplasm)

12388. KLMA_20423 signal peptide recognition
   KLMA 20423 peptide => KLMA 20423 translocate 1  (cytoplasm)

12389. KLMA_20423 signal peptide recognition
   KLMA 20423 translocate 1 => KLMA 20423 translocate 2  (cytoplasm)

12390. Biding of KLMA_20423-SRPC-SRC to the translocator SEC61C SRCPC and SRC dissociation
   2 H2O + 2 GTP + KLMA 20423 translocate 2 => H+ + 2 phosphate + 2 GDP + KLMA 20423 translocate 3  (cytoplasm)

12391. Biding of KLMA_20423-SRPC-SRC to the translocator SEC61C alternative SRCPC and SRC dissociation
   2 H2O + 2 GTP + KLMA 20423 translocate 2 => H+ + 2 phosphate + 2 GDP + KLMA 20423 translocate 3  (cytoplasm)

12392. KLMA_20424 signal peptide recognition
   KLMA 20424 peptide => KLMA 20424 translocate 1  (cytoplasm)

12393. KLMA_20424 signal peptide recognition
   KLMA 20424 translocate 1 => KLMA 20424 translocate 2  (cytoplasm)

12394. Biding of KLMA_20424-SRPC-SRC to the translocator SEC61C SRCPC and SRC dissociation
   2 H2O + 2 GTP + KLMA 20424 translocate 2 => H+ + 2 phosphate + 2 GDP + KLMA 20424 translocate 3  (cytoplasm)

12395. Biding of KLMA_20424-SRPC-SRC to the translocator SEC61C alternative SRCPC and SRC dissociation
   2 H2O + 2 GTP + KLMA 20424 translocate 2 => H+ + 2 phosphate + 2 GDP + KLMA 20424 translocate 3  (cytoplasm)

12396. KLMA_20431 folding into c
   KLMA 20431 peptide => KLMA 20431 folding  (cytoplasm)

12397. KLMA_20431 Misfolding
   KLMA 20431 folding => KLMA 20431 misfolding  (cytoplasm)

12398. KLMA_20431 Misfolding
   KLMA 20431 misfolding => KLMA 20431 subunit  (cytoplasm)

12399. r_KLMA_20431_subunit_degradation
   586 ATP + 586 H2O + KLMA 20431 subunit => 586 H+ + 586 ADP + 586 phosphate + 33 L-glycine + 35 L-serine + 31 L-glutamate + 14 L-glutamine + 25 L-aspartate + 21 L-alanine + 23 L-asparagine + 22 L-arginine + 34 L-threonine + 5 L-cysteine + 5 L-tryptophan + 7 L-methionine + 51 L-leucine + 16 L-valine + 31 L-isoleucine + 29 L-lysine + 21 L-proline + 9 L-histidine + 17 L-phenylalanine + 23 L-tyrosine  (cytoplasm)

12400. KLMA_20433_Post_translation_PSTA_sec_RAC_complex
   KLMA 20433 peptide => KLMA 20433 translocate 1  (cytoplasm)

12401. KLMA_20433_Post_translation_PSTA_sec_Ssa1_Ydj1_Snl1_complex
   ATP + H2O + KLMA 20433 translocate 1 => H+ + ADP + phosphate + KLMA 20433 translocate 2  (cytoplasm)

12402. KLMA_20433_Post_translation_PSTA_sec_SEC61SEC63C_complex
   KLMA 20433 translocate 2 => KLMA 20433 translocate 3  (cytoplasm)

12403. KLMA_20447 folding into c
   KLMA 20447 peptide => KLMA 20447 folding  (cytoplasm)

12404. KLMA_20447 Misfolding
   KLMA 20447 folding => KLMA 20447 misfolding  (cytoplasm)

12405. KLMA_20447 Misfolding
   KLMA 20447 misfolding => KLMA 20447 subunit  (cytoplasm)

12406. r_KLMA_20447_subunit_degradation
   664 ATP + 664 H2O + KLMA 20447 subunit => 664 H+ + 664 ADP + 664 phosphate + 10 L-glycine + 37 L-serine + 47 L-glutamate + 18 L-glutamine + 41 L-aspartate + 19 L-alanine + 29 L-asparagine + 18 L-arginine + 24 L-threonine + 5 L-cysteine + 5 L-tryptophan + 10 L-methionine + 48 L-leucine + 27 L-valine + 49 L-isoleucine + 35 L-lysine + 23 L-proline + 12 L-histidine + 29 L-phenylalanine + 26 L-tyrosine  (cytoplasm)

12407. KLMA_20454 folding into c
   KLMA 20454 peptide => KLMA 20454 folding  (cytoplasm)

12408. KLMA_20454 Misfolding
   KLMA 20454 folding => KLMA 20454 misfolding  (cytoplasm)

12409. KLMA_20454 Misfolding
   KLMA 20454 misfolding => KLMA 20454 subunit  (cytoplasm)

12410. r_KLMA_20454_subunit_degradation
   517 ATP + 517 H2O + KLMA 20454 subunit => 517 H+ + 517 ADP + 517 phosphate + 27 L-glycine + 41 L-serine + 16 L-glutamate + 19 L-glutamine + 22 L-aspartate + 34 L-alanine + 16 L-asparagine + 5 L-arginine + 21 L-threonine + 7 L-cysteine + 4 L-tryptophan + 6 L-methionine + 41 L-leucine + 30 L-valine + 26 L-isoleucine + 25 L-lysine + 21 L-proline + 13 L-histidine + 16 L-phenylalanine + 9 L-tyrosine  (cytoplasm)

12411. KLMA_20459 folding into c
   KLMA 20459 peptide => KLMA 20459 folding  (cytoplasm)

12412. KLMA_20459 Misfolding
   KLMA 20459 folding => KLMA 20459 misfolding  (cytoplasm)

12413. KLMA_20459 Misfolding
   KLMA 20459 misfolding => KLMA 20459 subunit  (cytoplasm)

12414. r_KLMA_20459_subunit_degradation
   832 ATP + 832 H2O + KLMA 20459 subunit => 832 H+ + 832 ADP + 832 phosphate + 47 L-glycine + 38 L-serine + 56 L-glutamate + 24 L-glutamine + 44 L-aspartate + 60 L-alanine + 30 L-asparagine + 29 L-arginine + 50 L-threonine + 5 L-cysteine + L-tryptophan + 9 L-methionine + 49 L-leucine + 45 L-valine + 37 L-isoleucine + 47 L-lysine + 28 L-proline + 5 L-histidine + 24 L-phenylalanine + 13 L-tyrosine  (cytoplasm)

12415. KLMA_20462_Post_translation_PSTA_sec_RAC_complex
   KLMA 20462 peptide => KLMA 20462 translocate 1  (cytoplasm)

12416. KLMA_20462_Post_translation_PSTA_sec_Ssa1_Ydj1_Snl1_complex
   ATP + H2O + KLMA 20462 translocate 1 => H+ + ADP + phosphate + KLMA 20462 translocate 2  (cytoplasm)

12417. KLMA_20462_Post_translation_PSTA_sec_SEC61SEC63C_complex
   KLMA 20462 translocate 2 => KLMA 20462 translocate 3  (cytoplasm)

12418. KLMA_20468 signal peptide recognition
   KLMA 20468 peptide => KLMA 20468 translocate 1  (cytoplasm)

12419. KLMA_20468 signal peptide recognition
   KLMA 20468 translocate 1 => KLMA 20468 translocate 2  (cytoplasm)

12420. Biding of KLMA_20468-SRPC-SRC to the translocator SEC61C SRCPC and SRC dissociation
   2 H2O + 2 GTP + KLMA 20468 translocate 2 => H+ + 2 phosphate + 2 GDP + KLMA 20468 translocate 3  (cytoplasm)

12421. Biding of KLMA_20468-SRPC-SRC to the translocator SEC61C alternative SRCPC and SRC dissociation
   2 H2O + 2 GTP + KLMA 20468 translocate 2 => H+ + 2 phosphate + 2 GDP + KLMA 20468 translocate 3  (cytoplasm)

12422. KLMA_20471 signal peptide recognition
   KLMA 20471 peptide => KLMA 20471 translocate 1  (cytoplasm)

12423. KLMA_20471 signal peptide recognition
   KLMA 20471 translocate 1 => KLMA 20471 translocate 2  (cytoplasm)

12424. Biding of KLMA_20471-SRPC-SRC to the translocator SEC61C SRCPC and SRC dissociation
   2 H2O + 2 GTP + KLMA 20471 translocate 2 => H+ + 2 phosphate + 2 GDP + KLMA 20471 translocate 3  (cytoplasm)

12425. Biding of KLMA_20471-SRPC-SRC to the translocator SEC61C alternative SRCPC and SRC dissociation
   2 H2O + 2 GTP + KLMA 20471 translocate 2 => H+ + 2 phosphate + 2 GDP + KLMA 20471 translocate 3  (cytoplasm)

12426. KLMA_20473 folding into c
   KLMA 20473 peptide => KLMA 20473 folding  (cytoplasm)

12427. KLMA_20473 Misfolding
   KLMA 20473 folding => KLMA 20473 misfolding  (cytoplasm)

12428. KLMA_20473 Misfolding
   KLMA 20473 misfolding => KLMA 20473 subunit  (cytoplasm)

12429. r_KLMA_20473_subunit_degradation
   2672 ATP + 2672 H2O + KLMA 20473 subunit => 2672 H+ + 2672 ADP + 2672 phosphate + 92 L-glycine + 205 L-serine + 140 L-glutamate + 83 L-glutamine + 125 L-aspartate + 83 L-alanine + 150 L-asparagine + 95 L-arginine + 131 L-threonine + 27 L-cysteine + 19 L-tryptophan + 56 L-methionine + 178 L-leucine + 104 L-valine + 128 L-isoleucine + 166 L-lysine + 80 L-proline + 46 L-histidine + 88 L-phenylalanine + 61 L-tyrosine  (cytoplasm)

12430. KLMA_20483 folding into c
   KLMA 20483 peptide => KLMA 20483 folding  (cytoplasm)

12431. KLMA_20483 Misfolding
   KLMA 20483 folding => KLMA 20483 misfolding  (cytoplasm)

12432. KLMA_20483 Misfolding
   KLMA 20483 misfolding => KLMA 20483 subunit  (cytoplasm)

12433. r_KLMA_20483_subunit_degradation
   470 ATP + 470 H2O + KLMA 20483 subunit => 470 H+ + 470 ADP + 470 phosphate + 30 L-glycine + 27 L-serine + 26 L-glutamate + 6 L-glutamine + 20 L-aspartate + 37 L-alanine + 16 L-asparagine + 13 L-arginine + 16 L-threonine + 2 L-cysteine + 4 L-tryptophan + 7 L-methionine + 42 L-leucine + 29 L-valine + 23 L-isoleucine + 23 L-lysine + 22 L-proline + 6 L-histidine + 9 L-phenylalanine + 5 L-tyrosine  (cytoplasm)

12434. KLMA_20485 signal peptide recognition
   KLMA 20485 peptide => KLMA 20485 translocate 1  (cytoplasm)

12435. KLMA_20485 signal peptide recognition
   KLMA 20485 translocate 1 => KLMA 20485 translocate 2  (cytoplasm)

12436. Biding of KLMA_20485-SRPC-SRC to the translocator SEC61C SRCPC and SRC dissociation
   2 H2O + 2 GTP + KLMA 20485 translocate 2 => H+ + 2 phosphate + 2 GDP + KLMA 20485 translocate 3  (cytoplasm)

12437. Biding of KLMA_20485-SRPC-SRC to the translocator SEC61C alternative SRCPC and SRC dissociation
   2 H2O + 2 GTP + KLMA 20485 translocate 2 => H+ + 2 phosphate + 2 GDP + KLMA 20485 translocate 3  (cytoplasm)

12438. KLMA_20490 signal peptide recognition
   KLMA 20490 peptide => KLMA 20490 translocate 1  (cytoplasm)

12439. KLMA_20490 signal peptide recognition
   KLMA 20490 translocate 1 => KLMA 20490 translocate 2  (cytoplasm)

12440. Biding of KLMA_20490-SRPC-SRC to the translocator SEC61C SRCPC and SRC dissociation
   2 H2O + 2 GTP + KLMA 20490 translocate 2 => H+ + 2 phosphate + 2 GDP + KLMA 20490 translocate 3  (cytoplasm)

12441. Biding of KLMA_20490-SRPC-SRC to the translocator SEC61C alternative SRCPC and SRC dissociation
   2 H2O + 2 GTP + KLMA 20490 translocate 2 => H+ + 2 phosphate + 2 GDP + KLMA 20490 translocate 3  (cytoplasm)

12442. KLMA_20493 folding into c
   KLMA 20493 peptide => KLMA 20493 folding  (cytoplasm)

12443. KLMA_20493 Misfolding
   KLMA 20493 folding => KLMA 20493 misfolding  (cytoplasm)

12444. KLMA_20493 Misfolding
   KLMA 20493 misfolding => KLMA 20493 subunit  (cytoplasm)

12445. r_KLMA_20493_subunit_degradation
   773 ATP + 773 H2O + KLMA 20493 subunit => 773 H+ + 773 ADP + 773 phosphate + 30 L-glycine + 35 L-serine + 54 L-glutamate + 18 L-glutamine + 29 L-aspartate + 35 L-alanine + 37 L-asparagine + 23 L-arginine + 37 L-threonine + 9 L-cysteine + 4 L-tryptophan + 8 L-methionine + 60 L-leucine + 32 L-valine + 49 L-isoleucine + 45 L-lysine + 31 L-proline + 14 L-histidine + 23 L-phenylalanine + 23 L-tyrosine  (cytoplasm)

12446. KLMA_20505_Post_translation_PSTA_sec_RAC_complex
   KLMA 20505 peptide => KLMA 20505 translocate 1  (cytoplasm)

12447. KLMA_20505_Post_translation_PSTA_sec_Ssa1_Ydj1_Snl1_complex
   ATP + H2O + KLMA 20505 translocate 1 => H+ + ADP + phosphate + KLMA 20505 translocate 2  (cytoplasm)

12448. KLMA_20505_Post_translation_PSTA_sec_SEC61SEC63C_complex
   KLMA 20505 translocate 2 => KLMA 20505 translocate 3  (cytoplasm)

12449. KLMA_20544_Post_translation_PSTA_sec_RAC_complex
   KLMA 20544 peptide => KLMA 20544 translocate 1  (cytoplasm)

12450. KLMA_20544_Post_translation_PSTA_sec_Ssa1_Ydj1_Snl1_complex
   ATP + H2O + KLMA 20544 translocate 1 => H+ + ADP + phosphate + KLMA 20544 translocate 2  (cytoplasm)

12451. KLMA_20544_Post_translation_PSTA_sec_SEC61SEC63C_complex
   KLMA 20544 translocate 2 => KLMA 20544 translocate 3  (cytoplasm)

12452. KLMA_20551 signal peptide recognition
   KLMA 20551 peptide => KLMA 20551 translocate 1  (cytoplasm)

12453. KLMA_20551 signal peptide recognition
   KLMA 20551 translocate 1 => KLMA 20551 translocate 2  (cytoplasm)

12454. Biding of KLMA_20551-SRPC-SRC to the translocator SEC61C SRCPC and SRC dissociation
   2 H2O + 2 GTP + KLMA 20551 translocate 2 => H+ + 2 phosphate + 2 GDP + KLMA 20551 translocate 3  (cytoplasm)

12455. Biding of KLMA_20551-SRPC-SRC to the translocator SEC61C alternative SRCPC and SRC dissociation
   2 H2O + 2 GTP + KLMA 20551 translocate 2 => H+ + 2 phosphate + 2 GDP + KLMA 20551 translocate 3  (cytoplasm)

12456. KLMA_20552 folding into c
   KLMA 20552 peptide => KLMA 20552 folding  (cytoplasm)

12457. KLMA_20552 Misfolding
   KLMA 20552 folding => KLMA 20552 misfolding  (cytoplasm)

12458. KLMA_20552 Misfolding
   KLMA 20552 misfolding => KLMA 20552 subunit  (cytoplasm)

12459. r_KLMA_20552_subunit_degradation
   543 ATP + 543 H2O + KLMA 20552 subunit => 543 H+ + 543 ADP + 543 phosphate + 27 L-glycine + 21 L-serine + 40 L-glutamate + 13 L-glutamine + 37 L-aspartate + 29 L-alanine + 17 L-asparagine + 15 L-arginine + 23 L-threonine + 6 L-cysteine + 5 L-tryptophan + 11 L-methionine + 39 L-leucine + 31 L-valine + 18 L-isoleucine + 21 L-lysine + 17 L-proline + 10 L-histidine + 17 L-phenylalanine + 22 L-tyrosine  (cytoplasm)

12460. KLMA_20566 folding into c
   KLMA 20566 peptide => KLMA 20566 folding  (cytoplasm)

12461. KLMA_20566 Misfolding
   KLMA 20566 folding => KLMA 20566 misfolding  (cytoplasm)

12462. KLMA_20566 Misfolding
   KLMA 20566 misfolding => KLMA 20566 subunit  (cytoplasm)

12463. r_KLMA_20566_subunit_degradation
   405 ATP + 405 H2O + KLMA 20566 subunit => 405 H+ + 405 ADP + 405 phosphate + 21 L-glycine + 23 L-serine + 19 L-glutamate + 9 L-glutamine + 23 L-aspartate + 12 L-alanine + 19 L-asparagine + 16 L-arginine + 13 L-threonine + 8 L-cysteine + 7 L-tryptophan + 10 L-methionine + 26 L-leucine + 23 L-valine + 26 L-isoleucine + 19 L-lysine + 9 L-proline + 7 L-histidine + 10 L-phenylalanine + 13 L-tyrosine  (cytoplasm)

12464. KLMA_20580_Post_translation_PSTA_sec_RAC_complex
   KLMA 20580 peptide => KLMA 20580 translocate 1  (cytoplasm)

12465. KLMA_20580_Post_translation_PSTA_sec_Ssa1_Ydj1_Snl1_complex
   ATP + H2O + KLMA 20580 translocate 1 => H+ + ADP + phosphate + KLMA 20580 translocate 2  (cytoplasm)

12466. KLMA_20580_Post_translation_PSTA_sec_SEC61SEC63C_complex
   KLMA 20580 translocate 2 => KLMA 20580 translocate 3  (cytoplasm)

12467. KLMA_20586_Post_translation_PSTA_sec_RAC_complex
   KLMA 20586 peptide => KLMA 20586 translocate 1  (cytoplasm)

12468. KLMA_20586_Post_translation_PSTA_sec_Ssa1_Ydj1_Snl1_complex
   ATP + H2O + KLMA 20586 translocate 1 => H+ + ADP + phosphate + KLMA 20586 translocate 2  (cytoplasm)

12469. KLMA_20586_Post_translation_PSTA_sec_SEC61SEC63C_complex
   KLMA 20586 translocate 2 => KLMA 20586 translocate 3  (cytoplasm)

12470. KLMA_20587_Post_translation_PSTA_sec_RAC_complex
   KLMA 20587 peptide => KLMA 20587 translocate 1  (cytoplasm)

12471. KLMA_20587_Post_translation_PSTA_sec_Ssa1_Ydj1_Snl1_complex
   ATP + H2O + KLMA 20587 translocate 1 => H+ + ADP + phosphate + KLMA 20587 translocate 2  (cytoplasm)

12472. KLMA_20587_Post_translation_PSTA_sec_SEC61SEC63C_complex
   KLMA 20587 translocate 2 => KLMA 20587 translocate 3  (cytoplasm)

12473. KLMA_20592_Post_translation_PSTA_sec_RAC_complex
   KLMA 20592 peptide => KLMA 20592 translocate 1  (cytoplasm)

12474. KLMA_20592_Post_translation_PSTA_sec_Ssa1_Ydj1_Snl1_complex
   ATP + H2O + KLMA 20592 translocate 1 => H+ + ADP + phosphate + KLMA 20592 translocate 2  (cytoplasm)

12475. KLMA_20592_Post_translation_PSTA_sec_SEC61SEC63C_complex
   KLMA 20592 translocate 2 => KLMA 20592 translocate 3  (cytoplasm)

12476. KLMA_20597 folding into c
   KLMA 20597 peptide => KLMA 20597 folding  (cytoplasm)

12477. KLMA_20597 Misfolding
   KLMA 20597 folding => KLMA 20597 misfolding  (cytoplasm)

12478. KLMA_20597 Misfolding
   KLMA 20597 misfolding => KLMA 20597 subunit  (cytoplasm)

12479. r_KLMA_20597_subunit_degradation
   819 ATP + 819 H2O + KLMA 20597 subunit => 819 H+ + 819 ADP + 819 phosphate + 37 L-glycine + 46 L-serine + 46 L-glutamate + 12 L-glutamine + 39 L-aspartate + 41 L-alanine + 39 L-asparagine + 19 L-arginine + 29 L-threonine + 7 L-cysteine + 5 L-tryptophan + 19 L-methionine + 50 L-leucine + 52 L-valine + 41 L-isoleucine + 48 L-lysine + 30 L-proline + 13 L-histidine + 31 L-phenylalanine + 27 L-tyrosine  (cytoplasm)

12480. KLMA_20598 folding into c
   KLMA 20598 peptide => KLMA 20598 folding  (cytoplasm)

12481. KLMA_20598 Misfolding
   KLMA 20598 folding => KLMA 20598 misfolding  (cytoplasm)

12482. KLMA_20598 Misfolding
   KLMA 20598 misfolding => KLMA 20598 subunit  (cytoplasm)

12483. r_KLMA_20598_subunit_degradation
   739 ATP + 739 H2O + KLMA 20598 subunit => 739 H+ + 739 ADP + 739 phosphate + 35 L-glycine + 45 L-serine + 40 L-glutamate + 17 L-glutamine + 24 L-aspartate + 49 L-alanine + 30 L-asparagine + 20 L-arginine + 25 L-threonine + 8 L-cysteine + L-tryptophan + 19 L-methionine + 45 L-leucine + 47 L-valine + 45 L-isoleucine + 40 L-lysine + 31 L-proline + 14 L-histidine + 17 L-phenylalanine + 18 L-tyrosine  (cytoplasm)

12484. KLMA_20600 signal peptide recognition
   KLMA 20600 peptide => KLMA 20600 translocate 1  (cytoplasm)

12485. KLMA_20600 signal peptide recognition
   KLMA 20600 translocate 1 => KLMA 20600 translocate 2  (cytoplasm)

12486. Biding of KLMA_20600-SRPC-SRC to the translocator SEC61C SRCPC and SRC dissociation
   2 H2O + 2 GTP + KLMA 20600 translocate 2 => H+ + 2 phosphate + 2 GDP + KLMA 20600 translocate 3  (cytoplasm)

12487. Biding of KLMA_20600-SRPC-SRC to the translocator SEC61C alternative SRCPC and SRC dissociation
   2 H2O + 2 GTP + KLMA 20600 translocate 2 => H+ + 2 phosphate + 2 GDP + KLMA 20600 translocate 3  (cytoplasm)

12488. KLMA_20604 folding into c
   KLMA 20604 peptide => KLMA 20604 folding  (cytoplasm)

12489. KLMA_20604 Misfolding
   KLMA 20604 folding => KLMA 20604 misfolding  (cytoplasm)

12490. KLMA_20604 Misfolding
   KLMA 20604 misfolding => KLMA 20604 subunit  (cytoplasm)

12491. r_KLMA_20604_subunit_degradation
   313 ATP + 313 H2O + KLMA 20604 subunit => 313 H+ + 313 ADP + 313 phosphate + 14 L-glycine + 14 L-serine + 21 L-glutamate + 8 L-glutamine + 12 L-aspartate + 19 L-alanine + 14 L-asparagine + 6 L-arginine + 7 L-threonine + 2 L-cysteine + 4 L-tryptophan + 6 L-methionine + 22 L-leucine + 19 L-valine + 9 L-isoleucine + 23 L-lysine + 9 L-proline + 6 L-histidine + 17 L-phenylalanine + 10 L-tyrosine  (cytoplasm)

12492. KLMA_20612 signal peptide recognition
   KLMA 20612 peptide => KLMA 20612 translocate 1  (cytoplasm)

12493. KLMA_20612 signal peptide recognition
   KLMA 20612 translocate 1 => KLMA 20612 translocate 2  (cytoplasm)

12494. Biding of KLMA_20612-SRPC-SRC to the translocator SEC61C SRCPC and SRC dissociation
   2 H2O + 2 GTP + KLMA 20612 translocate 2 => H+ + 2 phosphate + 2 GDP + KLMA 20612 translocate 3  (cytoplasm)

12495. Biding of KLMA_20612-SRPC-SRC to the translocator SEC61C alternative SRCPC and SRC dissociation
   2 H2O + 2 GTP + KLMA 20612 translocate 2 => H+ + 2 phosphate + 2 GDP + KLMA 20612 translocate 3  (cytoplasm)

12496. KLMA_20619 folding into c
   KLMA 20619 peptide => KLMA 20619 folding  (cytoplasm)

12497. KLMA_20619 Misfolding
   KLMA 20619 folding => KLMA 20619 misfolding  (cytoplasm)

12498. KLMA_20619 Misfolding
   KLMA 20619 misfolding => KLMA 20619 subunit  (cytoplasm)

12499. r_KLMA_20619_subunit_degradation
   400 ATP + 400 H2O + KLMA 20619 subunit => 400 H+ + 400 ADP + 400 phosphate + 24 L-glycine + 17 L-serine + 21 L-glutamate + 9 L-glutamine + 15 L-aspartate + 16 L-alanine + 17 L-asparagine + 13 L-arginine + 22 L-threonine + L-cysteine + 7 L-tryptophan + 5 L-methionine + 29 L-leucine + 21 L-valine + 22 L-isoleucine + 21 L-lysine + 22 L-proline + 5 L-histidine + 10 L-phenylalanine + 12 L-tyrosine  (cytoplasm)

12500. KLMA_20626 signal peptide recognition
   KLMA 20626 peptide => KLMA 20626 translocate 1  (cytoplasm)

12501. KLMA_20626 signal peptide recognition
   KLMA 20626 translocate 1 => KLMA 20626 translocate 2  (cytoplasm)

12502. Biding of KLMA_20626-SRPC-SRC to the translocator SEC61C SRCPC and SRC dissociation
   2 H2O + 2 GTP + KLMA 20626 translocate 2 => H+ + 2 phosphate + 2 GDP + KLMA 20626 translocate 3  (cytoplasm)

12503. Biding of KLMA_20626-SRPC-SRC to the translocator SEC61C alternative SRCPC and SRC dissociation
   2 H2O + 2 GTP + KLMA 20626 translocate 2 => H+ + 2 phosphate + 2 GDP + KLMA 20626 translocate 3  (cytoplasm)

12504. KLMA_20629 folding into c
   KLMA 20629 peptide => KLMA 20629 folding  (cytoplasm)

12505. KLMA_20629 Misfolding
   KLMA 20629 folding => KLMA 20629 misfolding  (cytoplasm)

12506. KLMA_20629 Misfolding
   KLMA 20629 misfolding => KLMA 20629 subunit  (cytoplasm)

12507. r_KLMA_20629_subunit_degradation
   214 ATP + 214 H2O + KLMA 20629 subunit => 214 H+ + 214 ADP + 214 phosphate + 16 L-glycine + 9 L-serine + 12 L-glutamate + 6 L-glutamine + 9 L-aspartate + 14 L-alanine + 6 L-asparagine + 5 L-arginine + 7 L-threonine + L-cysteine + 2 L-tryptophan + 6 L-methionine + 15 L-leucine + 13 L-valine + 14 L-isoleucine + 12 L-lysine + 6 L-proline + 5 L-histidine + 5 L-phenylalanine + 3 L-tyrosine  (cytoplasm)

12508. KLMA_20637 folding into c
   KLMA 20637 peptide => KLMA 20637 folding  (cytoplasm)

12509. KLMA_20637 Misfolding
   KLMA 20637 folding => KLMA 20637 misfolding  (cytoplasm)

12510. KLMA_20637 Misfolding
   KLMA 20637 misfolding => KLMA 20637 subunit  (cytoplasm)

12511. r_KLMA_20637_subunit_degradation
   422 ATP + 422 H2O + KLMA 20637 subunit => 422 H+ + 422 ADP + 422 phosphate + 28 L-glycine + 32 L-serine + 21 L-glutamate + 6 L-glutamine + 17 L-aspartate + 19 L-alanine + 10 L-asparagine + 8 L-arginine + 20 L-threonine + 11 L-cysteine + 2 L-tryptophan + 7 L-methionine + 34 L-leucine + 24 L-valine + 22 L-isoleucine + 24 L-lysine + 12 L-proline + 9 L-histidine + 7 L-phenylalanine + 13 L-tyrosine  (cytoplasm)

12512. KLMA_20638_Post_translation_PSTA_sec_RAC_complex
   KLMA 20638 peptide => KLMA 20638 translocate 1  (cytoplasm)

12513. KLMA_20638_Post_translation_PSTA_sec_Ssa1_Ydj1_Snl1_complex
   ATP + H2O + KLMA 20638 translocate 1 => H+ + ADP + phosphate + KLMA 20638 translocate 2  (cytoplasm)

12514. KLMA_20638_Post_translation_PSTA_sec_SEC61SEC63C_complex
   KLMA 20638 translocate 2 => KLMA 20638 translocate 3  (cytoplasm)

12515. KLMA_20643 folding into c
   KLMA 20643 peptide => KLMA 20643 folding  (cytoplasm)

12516. KLMA_20643 Misfolding
   KLMA 20643 folding => KLMA 20643 misfolding  (cytoplasm)

12517. KLMA_20643 Misfolding
   KLMA 20643 misfolding => KLMA 20643 subunit  (cytoplasm)

12518. r_KLMA_20643_subunit_degradation
   611 ATP + 611 H2O + KLMA 20643 subunit => 611 H+ + 611 ADP + 611 phosphate + 31 L-glycine + 36 L-serine + 34 L-glutamate + 21 L-glutamine + 22 L-aspartate + 39 L-alanine + 29 L-asparagine + 13 L-arginine + 20 L-threonine + 6 L-cysteine + 4 L-tryptophan + 8 L-methionine + 46 L-leucine + 24 L-valine + 32 L-isoleucine + 40 L-lysine + 21 L-proline + 8 L-histidine + 20 L-phenylalanine + 17 L-tyrosine  (cytoplasm)

12519. KLMA_20644 signal peptide recognition
   KLMA 20644 peptide => KLMA 20644 translocate 1  (cytoplasm)

12520. KLMA_20644 signal peptide recognition
   KLMA 20644 translocate 1 => KLMA 20644 translocate 2  (cytoplasm)

12521. Biding of KLMA_20644-SRPC-SRC to the translocator SEC61C SRCPC and SRC dissociation
   2 H2O + 2 GTP + KLMA 20644 translocate 2 => H+ + 2 phosphate + 2 GDP + KLMA 20644 translocate 3  (cytoplasm)

12522. Biding of KLMA_20644-SRPC-SRC to the translocator SEC61C alternative SRCPC and SRC dissociation
   2 H2O + 2 GTP + KLMA 20644 translocate 2 => H+ + 2 phosphate + 2 GDP + KLMA 20644 translocate 3  (cytoplasm)

12523. KLMA_20657 signal peptide recognition
   KLMA 20657 peptide => KLMA 20657 translocate 1  (cytoplasm)